One subsystem of Nostoc-punctiforme (paromita98/RECONSTRUCTION-OF-GENOME-SCALE-METABOLIC-MODEL), a genome-scale metabolic model of Nostoc punctiforme: 7 reactions and 3 genes.

reaction | equation | compartment | EC | gene rule | PMID
L-Aspartate:2-oxoglutarate aminotransferase | 2-Oxoglutarate + L-Aspartate ⇌ L-Glutamate + Oxaloacetate | cytosol | 2.6.1.1 | NC_010628_1_241149_239992 | -
L-Phenylalanine:2-oxoglutarate aminotransferase | 2-Oxoglutarate + L-Phenylalanine ⇌ L-Glutamate + Phenylpyruvate | cytosol | 2.6.1.1, 2.6.1.57, 2.6.1.27 | NC_010628_1_241149_239992 or NC_010628_1_4978524_4977415 | -
L-Tyrosine:2-oxoglutarate aminotransferase | 2-Oxoglutarate + L-Tyrosine ⇌ L-Glutamate + p-hydroxyphenylpyruvate | cytosol | 2.6.1.1 | NC_010628_1_241149_239992 or NC_010628_1_4978524_4977415 | -
L-Cysteine:2-oxoglutarate aminotransferase | 2-Oxoglutarate + L-Cysteine ⇌ L-Glutamate + Mercaptopyruvate | cytosol | 2.6.1.1 | NC_010628_1_241149_239992 or NC_010628_1_5222680_5223762 | -
L-Cysteate:2-oxoglutarate aminotransferase | 2-Oxoglutarate + L-Cysteate ⇌ L-Glutamate + 3-Sulfopyruvate | cytosol | 2.6.1.1 | NC_010628_1_241149_239992 | -
3-Sulfino-L-alanine:2-oxoglutarate aminotransferase | 2-Oxoglutarate + 3-Sulfinoalanine ⇌ L-Glutamate + 3-Sulfinopyruvate | cytosol | 2.6.1.1 | NC_010628_1_241149_239992 | -
L-erythro-4-Hydroxyglutamate:2-oxoglutarate aminotransferase | 2-Oxoglutarate + (2S,4R)-2-amino-4-hydroxypentanedioate ⇌ L-Glutamate + (2R)-2-hydroxy-4-oxopentanedioate | cytosol | 2.6.1.1 | NC_010628_1_241149_239992 | -

Subsystem: L-aspartate degradation I